# Cardiolipin Biosynthesis CL(i-12:0/i-20:0/a-21:0/a-13:0)[rac] (PW614782)

Organism: Bos taurus
Category: Metabolic
Propagated by homology from PW500741

## Summary
Cardiolipin (CL) is an important component of the inner mitochondrial membrane where it constitutes about 20% of the total lipid composition. It is essential for the optimal function of numerous enzymes that are involved in mitochondrial energy metabolism (Wikipedia). Cardiolipin biosynthesis occurs mainly in the mitochondria, but there also exists an alternative synthesis route for CDP-diacylglycerol that takes place in the endoplasmic reticulum. This second route may supplement this pathway. All membrane-localized enzymes are coloured dark green in the image. First, dihydroxyacetone phosphate (or glycerone phosphate) from glycolysis is used by the cytosolic enzyme glycerol-3-phosphate dehydrogenase [NAD(+)] to synthesize sn-glycerol 3-phosphate. Second, the mitochondrial outer membrane enzyme glycerol-3-phosphate acyltransferase esterifies an acyl-group to the sn-1 position of sn-glycerol 3-phosphate to form 1-acyl-sn-glycerol 3-phosphate (lysophosphatidic acid or LPA). Third, the enzyme 1-acyl-sn-glycerol-3-phosphate acyltransferase converts LPA into phosphatidic acid (PA or 1,2-diacyl-sn-glycerol 3-phosphate) by esterifying an acyl-group to the sn-2 position of the glycerol backbone. PA is then transferred to the inner mitochondrial membrane to continue cardiolipin synthesis. Fourth, magnesium-dependent phosphatidate cytidylyltransferase catalyzes the conversion of PA into CDP-diacylglycerol. Fifth, CDP-diacylglycerol--glycerol-3-phosphate 3-phosphatidyltransferase synthesizes phosphatidylglycerophosphate (PGP). Sixth, phosphatidylglycerophosphatase and protein-tyrosine phosphatase dephosphorylates PGP to form phosphatidylglycerol (PG). Last, cardiolipin synthase catalyzes the synthesis of cardiolipin by transferring a phosphatidyl group from a second CDP-diacylglycerol to PG. It requires a divalent metal cation cofactor.

## Reactions among these elements
1. Dihydroxyacetone phosphate + NADH => Glycerol 3-phosphate + NAD; catalyst: Glycerol-3-phosphate dehydrogenase [NAD(+)], cytoplasmic (GPD1)
2. Isododecanoyl-CoA + Glycerol 3-phosphate => Coenzyme A + LysoPA(i-12:0/0:0); catalyst: Glycerol-3-phosphate acyltransferase
3. LysoPA(i-12:0/0:0) + Isoeicosanoyl-CoA => PA(i-12:0/i-20:0) + Coenzyme A; catalyst: 1-Acyl-sn-glycerol-3-phosphate acyltransferase epsilon
4. Cytidine triphosphate + PA(i-12:0/i-20:0) => Pyrophosphate + CDP-DG(i-12:0/i-20:0); catalyst: Phosphatidate cytidylyltransferase 2
5. CDP-DG(i-12:0/i-20:0) + Glycerol 3-phosphate => PGP(i-12:0/i-20:0) + Cytidine monophosphate; catalyst: CDP-diacylglycerol--glycerol-3-phosphate 3-phosphatidyltransferase, mitochondrial

## Proteins
Glycerol-3-phosphate dehydrogenase [NAD(+)], cytoplasmic (GPD1, Q5EA88); Glycerol-3-phosphate dehydrogenase [NAD(+)], cytoplasmic (GPD1, Q2HJE6); Phosphatidate cytidylyltransferase 2 (CDS2, A0JNC1); CDP-diacylglycerol--glycerol-3-phosphate 3-phosphatidyltransferase, mitochondrial (PGS1, Q2KJ28); Glycerol-3-phosphate acyltransferase; 1-Acyl-sn-glycerol-3-phosphate acyltransferase epsilon; Phosphatidylglycerophosphatase and protein-tyrosine phosphatase 1; Cardiolipin synthase

## Genes in the diagram
GPAM, AGPAT4, PTPMT1, CRLS1

## Metabolites
CDP-DG(a-21:0/a-13:0); CDP-DG(i-12:0/i-20:0); Coenzyme A; Cytidine monophosphate; Cytidine triphosphate; Dihydroxyacetone phosphate; Glycerol 3-phosphate; Hydrogen Ion; Isododecanoyl-CoA; Isoeicosanoyl-CoA; LysoPA(i-12:0/0:0); NAD; NADH; PA(i-12:0/i-20:0); PG(16:0/16:0); PGP(i-12:0/i-20:0); Phosphate; Pyrophosphate; Water